Lipid Metabolism in an organism or community that the file does not name
Subsystem of P3_H11 (Mvgnu/glyclact), a genome-scale metabolic model of an organism or community that the file does not name. It holds 3 reactions and 1 gene.
The model file names no subsystems; reactions are grouped by the subsystem or pathway that their identifiers have in BiGG, VMH, KEGG or MetaCyc, so a group may be only a fragment of its pathway.

- (S)-3-Methyl-2-oxopentanoate + H+ + Lipoamide → S-(2-Methylbutanoyl)-dihydrolipoamide + CO2 in the cytosol. 3-Methyl-2-oxopentanoate:lipoamide oxidoreductase(decarboxylating and acceptor-2-methylpropanoylating) (EC 1.2.4.4), no gene assigned.
- S-(2-Methylbutanoyl)-dihydrolipoamide + CoA ⇌ 2-Methylbutanoyl-CoA + Dihydrolipoamide in the cytosol. S-2-methylbutanoyl-CoA enzyme N6-dihydrolipoyllysine, no gene assigned.
- H2O + NAD+ ⇌ AMP + NMN + 2 H+ in the cytosol. NAD diphosphatase, peroxisomal, encoded by FBBCLEJG_00494.